Threonine and Lysine Metabolism in an organism or community that the file does not name
Subsystem of MegaModel for ASV00011 from 11 GCFs (ModelSEED/ProjectNotebooks), a genome-scale metabolic model of an organism or community that the file does not name. It holds 5 reactions and 6 genes.
The model file names no subsystems; reactions are grouped by the subsystem or pathway that their identifiers have in BiGG, VMH, KEGG or MetaCyc, so a group may be only a fragment of its pathway.

reaction | equation | compartment | EC | gene rule | PMID
DAPDC: diaminopimelate decarboxylase | meso-2,6-Diaminoheptanedioate + H+ -> L-lysine + CO2 | cytosol | 4.1.1.20 | 746361.3.2557_21.peg or 746361.3.398_21.peg | -
HSDy: homoserine dehydrogenase (NADPH) | L-homoserine + NADP+ <-> L-Aspartate 4-semialdehyde + H+ + NADPH | cytosol | 1.1.1.3 | 746361.3.1385.peg | -
ASAD: aspartate-semialdehyde dehydrogenase | L-Aspartate 4-semialdehyde + NADP+ + phosphate <-> 4-Phospho-L-aspartate + H+ + NADPH | cytosol | 1.2.1.11 | 746361.3.894_2.peg | -
HSK: homoserine kinase | ATP + L-homoserine -> O-phosphonato-L-homoserine(2-) + ADP + H+ | cytosol | 2.7.1.39 | 746361.3.1384_6.peg | -
THRS: Threonine Synthase | H2O + O-phosphonato-L-homoserine(2-) -> phosphate + L-threonine | cytosol | 4.2.3.1 | 746361.3.2462.peg | -